One subsystem of TRUNC_100 (petemeng/metagenomics-best-practices), a genome-scale metabolic model of an organism or community that the file does not name: 18 reactions and 6 genes.

1. Propanoate:CoA ligase (AMP-forming), EC 6.2.1.17
   ATP + CoA + Propionate → H+ + AMP + PPi + Propionyl-CoA  (cytosol)
   Genes: TRUNC_100__k141_3299_3

2. L-Leucine:2-oxoglutarate aminotransferase, EC 2.6.1.42
   2-Oxoglutarate + L-Leucine ⇌ L-Glutamate + 4MOP  (cytosol)
   Genes: TRUNC_100__k141_29874_33

3. L-Valine:2-oxoglutarate aminotransferase, EC 2.6.1.42
   2-Oxoglutarate + L-Valine ⇌ L-Glutamate + 3-Methyl-2-oxobutanoate  (cytosol)
   Genes: TRUNC_100__k141_29874_33

4. L-Isoleucine:2-oxoglutarate aminotransferase, EC 2.6.1.42
   2-Oxoglutarate + L-Isoleucine ⇌ L-Glutamate + 3MOP  (cytosol)
   Genes: TRUNC_100__k141_29874_33

5. 2,3-Dihydroxy-3-methylbutanoate hydro-lyase, EC 4.2.1.9
   2,3-Dihydroxy-isovalerate → H2O + 3-Methyl-2-oxobutanoate  (cytosol)
   Genes: TRUNC_100__k141_20443_144

6. ATP:propanoate adenylyltransferase, EC 6.2.1.17
   ATP + Propionate → PPi + Propionyladenylate  (cytosol)
   Genes: TRUNC_100__k141_3299_3

7. Propionyladenylate:CoA propionyltransferase, EC 6.2.1.17
   CoA + Propionyladenylate → H+ + AMP + Propionyl-CoA  (cytosol)
   Genes: TRUNC_100__k141_3299_3

8. (R)-2,3-Dihydroxy-3-methylbutanoate hydro-lyase, EC 4.2.1.9
   (2R)-2,3-dihydroxy-3-methylbutanoate → H2O + 3-Methyl-2-oxobutanoate  (cytosol)
   Genes: TRUNC_100__k141_20443_144

9. pyruvate:pyruvate acetaldehydetransferase (decarboxylating), EC 2.2.1.6
   2 Pyruvate + H+ → CO2 + ALCTT  (cytosol)
   Genes: TRUNC_100__k141_10972_20 and TRUNC_100__k141_10972_21

10. 2-Acetolactate pyruvate-lyase (carboxylating), EC 2.2.1.6
   ALCTT + TPP ⇌ Pyruvate + 2-Hydroxyethyl-ThPP  (cytosol)
   Genes: TRUNC_100__k141_10972_20 and TRUNC_100__k141_10972_21

11. pyruvate:thiamin diphosphate acetaldehydetransferase (decarboxylating), EC 2.2.1.6
   Pyruvate + H+ + TPP → CO2 + 2-Hydroxyethyl-ThPP  (cytosol)
   Genes: TRUNC_100__k141_10972_20 and TRUNC_100__k141_10972_21

12. (S)-2-Aceto-2-hydroxybutanoate pyruvate-lyase (carboxylating), EC 2.2.1.6
   2-Hydroxyethyl-ThPP + 2-Oxobutyrate ⇌ TPP + 2-Aceto-2-hydroxybutanoate  (cytosol)
   Genes: TRUNC_100__k141_10972_20 and TRUNC_100__k141_10972_21

13. (S)-2-Acetolactate pyruvate-lyase (carboxylating), EC 2.2.1.6
   TPP + (2S)-2-hydroxy-2-methyl-3-oxobutanoate ⇌ Pyruvate + 2-Hydroxyethyl-ThPP  (cytosol)
   Genes: TRUNC_100__k141_10972_20 and TRUNC_100__k141_10972_21

14. pyruvate:2-oxobutanoate acetaldehydetransferase (decarboxylating), EC 2.2.1.6
   Pyruvate + H+ + 2-Oxobutyrate → CO2 + 2-Aceto-2-hydroxybutanoate  (cytosol)
   Genes: TRUNC_100__k141_10972_20 and TRUNC_100__k141_10972_21

15. ketol-acid reductoisomerase (2-Acetolactate), EC 1.1.1.86
   H+ + NADPH + 2-Aceto-2-hydroxybutanoate ⇌ NADP + 2,3-Dihydroxy-3-methylvalerate  (cytosol)
   Genes: TRUNC_100__k141_10972_22

16. (R)-2,3-Dihydroxy-3-methylpentanoate hydro-lyase, EC 4.2.1.9
   2,3-Dihydroxy-3-methylvalerate → H2O + 3MOP  (cytosol)
   Genes: TRUNC_100__k141_20443_144

17. dihydroxy-acid dehydratase (2,3-dihydroxy-3-methylpentanoate), EC 4.2.1.9
   2,3-Dihydroxy-3-methylvalerate → H2O + (R)-2-Oxo-3-methylpentanoate  (cytosol)
   Genes: TRUNC_100__k141_20443_144

18. pyruvate:pyruvate acetaldehydetransferase (decarboxylating), EC 2.2.1.6
   2 Pyruvate + H+ → CO2 + (2S)-2-hydroxy-2-methyl-3-oxobutanoate  (cytosol)
   Genes: TRUNC_100__k141_10972_20 and TRUNC_100__k141_10972_21

Genes: TRUNC_100__k141_10972_20, TRUNC_100__k141_10972_21, TRUNC_100__k141_3299_3, TRUNC_100__k141_29874_33, TRUNC_100__k141_20443_144, TRUNC_100__k141_10972_22

Subsystem: L-isoleucine biosynthesis IV